Naphthalene degradation in Clostridium novyi (strain NT)
Subsystem of Path2Models BMID000000141252, a genome-scale metabolic model of Clostridium novyi (strain NT). It holds 3 reactions and 2 genes.
The model assigns no subsystems; reactions are grouped by the KEGG pathway of their KEGG reaction, so a group may be only a fragment of its pathway. Arrows are two-way because the pipeline did not curate directions.

1. R06913, EC 4.2.1.-
   pyruvate + 3-methylsalicylaldehyde <=> H2O + 2-Hydroxy-3-methylbenzalpyruvate  (intracellular)
   Genes: NT01CX_RS02945 [NT01CX_1463] or NT01CX_RS07365 [NT01CX_2368]

2. R06934, EC 4.2.1.-
   pyruvate + 4-hydroxymethylsalicylaldehyde <=> H2O + 2-Hydroxy-4-hydroxymethylbenzalpyruvate  (intracellular)
   Genes: NT01CX_RS02945 [NT01CX_1463] or NT01CX_RS07365 [NT01CX_2368]

3. R06923, EC 4.2.1.-
   pyruvate + 3-Formylsalicylic acid <=> H2O + 2-Hydroxy-3-carboxybenzalpyruvate  (intracellular)
   Genes: NT01CX_RS02945 [NT01CX_1463] or NT01CX_RS07365 [NT01CX_2368]